Cecum.out.p_ctg.gfa.seq.fa.len.linear.fa.bin.510 (ParkinsonLab/ChickenGIT_modeling), a genome-scale metabolic model of an organism or community that the file does not name: subsystems with one or two reactions (part 2 of 2)

- 2 H+ + NADH + beta-Alanine <=> H2O + NAD + 3-Aminopropanal in the cytosol. 3-aminopropanal:NAD+ oxidoreductase (EC 1.2.1.3, 1.1.1.70), encoded by sequence_1_819017_816462.
- H2O + NAD + 4-Aminobutanal => 2 H+ + NADH + GABA in the cytosol. 4-aminobutanal:NAD+ 1-oxidoreductase (EC 1.2.1.3, 1.1.1.70), encoded by sequence_1_819017_816462.
Subsystem: putrescine degradation IV

- 2 H+ + NADH + beta-Alanine <=> H2O + NAD + 3-Aminopropanal in the cytosol. 3-aminopropanal:NAD+ oxidoreductase (EC 1.2.1.3, 1.1.1.70), encoded by sequence_1_819017_816462.
- H2O + NAD + 4-Aminobutanal => 2 H+ + NADH + GABA in the cytosol. 4-aminobutanal:NAD+ 1-oxidoreductase (EC 1.2.1.3, 1.1.1.70), encoded by sequence_1_819017_816462.
Subsystem: putrescine degradation V

- 2 H+ + NADH + beta-Alanine <=> H2O + NAD + 3-Aminopropanal in the cytosol. 3-aminopropanal:NAD+ oxidoreductase (EC 1.2.1.3, 1.1.1.70), encoded by sequence_1_819017_816462.
- H2O + NAD + 4-Aminobutanal => 2 H+ + NADH + GABA in the cytosol. 4-aminobutanal:NAD+ 1-oxidoreductase (EC 1.2.1.3, 1.1.1.70), encoded by sequence_1_819017_816462.
Subsystem: L-lysine degradation X

- Phosphate + Propionyl-CoA <=> CoA + Propionyl phosphate in the cytosol. propanoyl-CoA:phosphate propanoyltransferase (EC 2.3.1.222), encoded by sequence_2_679801_680790.
- H+ + ATP + Isobutyrate <=> ADP + 2-Methylpropionyl phosphate in the cytosol. ATP:branched-chain-fatty-acid 1-phosphotransferase (EC 2.7.2.7, 2.7.2.1, 2.7.2.15, 2.7.2.14), encoded by sequence_2_680881_682062 or sequence_2_682679_683863.
Subsystem: L-threonine degradation I

- H2O + Glycine + 5-10-Methylenetetrahydrofolate <=> Tetrahydrofolate + L-Serine in the cytosol. 5,10-Methylenetetrahydrofolate:glycine hydroxymethyltransferase (EC 2.1.2.1), no gene assigned.
- L-Serine + H4MPT => H2O + Glycine + 5,10-Methylenetetrahydromethanopterin in the cytosol. 5,10-methylenetetrahydromethanopterin:glycine hydroxymethyltransferase (EC 2.1.2.1), no gene assigned. Closed in the default model.
Subsystem: glycine biosynthesis I

- H2O + Glycine + 5-10-Methylenetetrahydrofolate <=> Tetrahydrofolate + L-Serine in the cytosol. 5,10-Methylenetetrahydrofolate:glycine hydroxymethyltransferase (EC 2.1.2.1), no gene assigned.
- L-Serine + H4MPT => H2O + Glycine + 5,10-Methylenetetrahydromethanopterin in the cytosol. 5,10-methylenetetrahydromethanopterin:glycine hydroxymethyltransferase (EC 2.1.2.1), no gene assigned. Closed in the default model.
Subsystem: glycine betaine degradation I

- H2O + Glycine + 5-10-Methylenetetrahydrofolate <=> Tetrahydrofolate + L-Serine in the cytosol. 5,10-Methylenetetrahydrofolate:glycine hydroxymethyltransferase (EC 2.1.2.1), no gene assigned.
- L-Serine + H4MPT => H2O + Glycine + 5,10-Methylenetetrahydromethanopterin in the cytosol. 5,10-methylenetetrahydromethanopterin:glycine hydroxymethyltransferase (EC 2.1.2.1), no gene assigned. Closed in the default model.
Subsystem: glycine betaine degradation III

- Uracil + PRPP => PPi + H+ + UMP in the cytosol. UMP:diphosphate phospho-alpha-D-ribosyltransferase (EC 2.4.2.9), encoded by sequence_2_748021_748641.
Subsystem: pyrimidine nucleobases salvage I

- NAD + Glycerol <=> H+ + NADH + D-Glyceraldehyde in the cytosol. Glycerol:NAD+ oxidoreductase (EC 1.1.1.1), encoded by sequence_1_819017_816462.
- NADP + Glycerol <=> H+ + NADPH + D-Glyceraldehyde in the cytosol. Glycerol:NADP+ oxidoreductase (EC 1.1.1.2), encoded by sequence_1_124578_123424 or sequence_1_817688_816453.
Subsystem: methylglyoxal degradation III

- ATP + ribose-5-phosphate => H+ + AMP + PRPP in the cytosol. ATP:D-ribose-5-phosphate diphosphotransferase (EC 2.7.6.1), encoded by sequence_2_268971_269906.
- ATP + alpha-D-Ribose 5-phosphate => H+ + AMP + PRPP in the cytosol. ATP:D-ribose-5-phosphate diphosphotransferase (EC 2.7.6.1), encoded by sequence_2_268971_269906.
Subsystem: PRPP biosynthesis

- ATP + D-Tagatose 6-phosphate => H+ + ADP + D-Tagatose 1,6-biphosphate in the cytosol. ATP:D-tagatose-6-phosphate 1-phosphotransferase (EC 2.7.1.11), encoded by sequence_1_126995_125862 or sequence_1_860320_859406.
- D-Tagatose 1,6-biphosphate <=> Glycerone-phosphate + Glyceraldehyde3-phosphate in the cytosol. D-tagatose 1,6-bisphosphate D-glyceraldehyde-3-phosphate-lyase (glycerone-phosphate-forming) (EC 4.1.2.40), encoded by sequence_1_68441_67521.
Subsystem: galactitol degradation

- ATP + D-Tagatose 6-phosphate => H+ + ADP + D-Tagatose 1,6-biphosphate in the cytosol. ATP:D-tagatose-6-phosphate 1-phosphotransferase (EC 2.7.1.11), encoded by sequence_1_126995_125862 or sequence_1_860320_859406.
- D-Tagatose 1,6-biphosphate <=> Glycerone-phosphate + Glyceraldehyde3-phosphate in the cytosol. D-tagatose 1,6-bisphosphate D-glyceraldehyde-3-phosphate-lyase (glycerone-phosphate-forming) (EC 4.1.2.40), encoded by sequence_1_68441_67521.
Subsystem: lactose and galactose degradation I

- ATP + D-Tagatose 6-phosphate => H+ + ADP + D-Tagatose 1,6-biphosphate in the cytosol. ATP:D-tagatose-6-phosphate 1-phosphotransferase (EC 2.7.1.11), encoded by sequence_1_126995_125862 or sequence_1_860320_859406.
- D-Tagatose 1,6-biphosphate <=> Glycerone-phosphate + Glyceraldehyde3-phosphate in the cytosol. D-tagatose 1,6-bisphosphate D-glyceraldehyde-3-phosphate-lyase (glycerone-phosphate-forming) (EC 4.1.2.40), encoded by sequence_1_68441_67521.
Subsystem: N-acetyl-D-galactosamine degradation

- ATP + D-Tagatose 6-phosphate => H+ + ADP + D-Tagatose 1,6-biphosphate in the cytosol. ATP:D-tagatose-6-phosphate 1-phosphotransferase (EC 2.7.1.11), encoded by sequence_1_126995_125862 or sequence_1_860320_859406.
- D-Tagatose 1,6-biphosphate <=> Glycerone-phosphate + Glyceraldehyde3-phosphate in the cytosol. D-tagatose 1,6-bisphosphate D-glyceraldehyde-3-phosphate-lyase (glycerone-phosphate-forming) (EC 4.1.2.40), encoded by sequence_1_68441_67521.
Subsystem: D-galactosamine and N-acetyl-D-galactosamine degradation

- D-Tagatose 1,6-biphosphate <=> Glycerone-phosphate + Glyceraldehyde3-phosphate in the cytosol. D-tagatose 1,6-bisphosphate D-glyceraldehyde-3-phosphate-lyase (glycerone-phosphate-forming) (EC 4.1.2.40), encoded by sequence_1_68441_67521.
Subsystem: D-tagatose degradation

- H2O + L-Glutamine + PRPP => PPi + H+ + L-Glutamate + 5-Phosphoribosylamine in the cytosol. 5-phosphoribosylamine:diphosphate phospho-alpha-D-ribosyltransferase (glutamate-amidating) (EC 2.4.2.14), encoded by sequence_2_612476_613816.
- ATP + 5'-Phosphoribosylformylglycinamidine => Phosphate + H+ + ADP + AIR in the cytosol. 2-(Formamido)-N1-(5-phosphoribosyl)acetamidine cyclo-ligase (ADP-forming) (EC 6.3.3.1), encoded by sequence_2_602424_603413.
Subsystem: 5-aminoimidazole ribonucleotide biosynthesis I

- H2O + L-Glutamine + PRPP => PPi + H+ + L-Glutamate + 5-Phosphoribosylamine in the cytosol. 5-phosphoribosylamine:diphosphate phospho-alpha-D-ribosyltransferase (glutamate-amidating) (EC 2.4.2.14), encoded by sequence_2_612476_613816.
- ATP + 5'-Phosphoribosylformylglycinamidine => Phosphate + H+ + ADP + AIR in the cytosol. 2-(Formamido)-N1-(5-phosphoribosyl)acetamidine cyclo-ligase (ADP-forming) (EC 6.3.3.1), encoded by sequence_2_602424_603413.
Subsystem: 5-aminoimidazole ribonucleotide biosynthesis II

- H2O + Uridine <=> Uracil + D-Ribose in the cytosol. Uridine ribohydrolase (EC 3.2.2.3), encoded by sequence_2_240020_241744.
- H2O + Uridine <=> Uracil + beta-D-Ribofuranose in the cytosol. Uridine ribohydrolase (EC 3.2.2.3), encoded by sequence_2_240020_241744.
Subsystem: pyrimidine ribonucleosides salvage II

- H2O + Uridine <=> Uracil + D-Ribose in the cytosol. Uridine ribohydrolase (EC 3.2.2.3), encoded by sequence_2_240020_241744.
- H2O + Uridine <=> Uracil + beta-D-Ribofuranose in the cytosol. Uridine ribohydrolase (EC 3.2.2.3), encoded by sequence_2_240020_241744.
Subsystem: pyrimidine ribonucleosides salvage III

- CoA + NAD + Butanal <=> H+ + NADH + Butyryl-CoA in the cytosol. butanal:NAD+ oxidoreductase (CoA-acylating) (EC 1.2.1.57), encoded by sequence_1_819047_816468.
- CoA + NADP + Butanal <=> H+ + NADPH + Butyryl-CoA in the cytosol. butanal:NADP+ oxidoreductase (CoA-acylating) (EC 1.2.1.57), encoded by sequence_1_819047_816468.
Subsystem: pyruvate fermentation to butanol II (engineered)

- NADP + 5-10-Methylenetetrahydrofolate <=> NADPH + 5-10-Methenyltetrahydrofolate in the cytosol. 5,10-methylenetetrahydrofolate:NADP+ oxidoreductase (EC 1.5.1.5), encoded by sequence_1_361459_360629.
- H2O + 5-10-Methenyltetrahydrofolate <=> H+ + 10-Formyltetrahydrofolate in the cytosol. 5,10-Methenyltetrahydrofolate 5-hydrolase(decyclizing) (EC 3.5.4.9), encoded by sequence_1_361459_360629.
Subsystem: formaldehyde oxidation VII (THF pathway)

- PRPP + Guanine => PPi + H+ + GMP in the cytosol. GMP:diphosphate 5-phospho-alpha-D-ribosyltransferase (EC 2.4.2.22), encoded by sequence_1_205523_206095.
- PRPP + XAN => PPi + H+ + XMP in the cytosol. XMP:pyrophosphate phosphoribosyltransferase (EC 2.4.2.22), encoded by sequence_1_205523_206095.
Subsystem: guanine and guanosine salvage II

- PRPP + Guanine => PPi + H+ + GMP in the cytosol. GMP:diphosphate 5-phospho-alpha-D-ribosyltransferase (EC 2.4.2.22), encoded by sequence_1_205523_206095.
Subsystem: adenine and adenosine salvage II

- PRPP + Guanine => PPi + H+ + GMP in the cytosol. GMP:diphosphate 5-phospho-alpha-D-ribosyltransferase (EC 2.4.2.22), encoded by sequence_1_205523_206095.
- PRPP + XAN => PPi + H+ + XMP in the cytosol. XMP:pyrophosphate phosphoribosyltransferase (EC 2.4.2.22), encoded by sequence_1_205523_206095.
Subsystem: adenine salvage

- H2O + Nicotinamide => NH3 + Niacin in the cytosol. Nicotinamide amidohydrolase (EC 3.5.1.19), encoded by sequence_2_166115_167617.
Subsystem: aldoxime degradation

- H2O + Nicotinamide => NH3 + Niacin in the cytosol. Nicotinamide amidohydrolase (EC 3.5.1.19), encoded by sequence_2_166115_167617.
Subsystem: NAD salvage pathway I (PNC VI cycle)

- NAD + L-Threonine => H+ + NADH + L-2-Amino-acetoacetate in the cytosol. L-Threonine:NAD+ oxidoreductase (EC 1.1.1.103), encoded by sequence_1_124578_123424 or sequence_1_819017_816462.
Subsystem: aminopropanol phosphate biosynthesis II

- NAD + L-Threonine => H+ + NADH + L-2-Amino-acetoacetate in the cytosol. L-Threonine:NAD+ oxidoreductase (EC 1.1.1.103), encoded by sequence_1_124578_123424 or sequence_1_819017_816462.
Subsystem: L-threonine degradation III (to methylglyoxal)

- NAD + L-Threonine => H+ + NADH + L-2-Amino-acetoacetate in the cytosol. L-Threonine:NAD+ oxidoreductase (EC 1.1.1.103), encoded by sequence_1_124578_123424 or sequence_1_819017_816462.
Subsystem: L-threonine degradation II

- UDP-L-arabinose <=> UDP-xylose in the cytosol. UDP-L-arabinose 4-epimerase (EC 5.1.3.5), encoded by sequence_2_475285_476271.
Subsystem: UDP-beta-L-arabinose biosynthesis I (from UDP-alpha-D-xylose)

- H+ + ATP + dAMP <=> ADP + dADP in the cytosol. ATP:dAMP phosphotransferase (EC 2.7.4.3), encoded by sequence_2_219546_220184.
Subsystem: purine deoxyribonucleosides salvage

- DKHP <=> Glycerone-phosphate + 3-Oxopropanoate in the cytosol. 2-Deoxy-5-keto-D-gluconic acid 6-phosphate Dihydroxyacetone phosphate-lyase (EC 4.1.2.29), encoded by sequence_1_68441_67521.
Subsystem: myo-inositol degradation I

- H2O + 5-10-Methenyltetrahydrofolate <=> H+ + 10-Formyltetrahydrofolate in the cytosol. 5,10-Methenyltetrahydrofolate 5-hydrolase(decyclizing) (EC 3.5.4.9), encoded by sequence_1_361459_360629.
Subsystem: tetrahydrofolate salvage from 5,10-methenyltetrahydrofolate

- Isopentenyldiphosphate + DMAPP <=> PPi + H+ + Geranyldiphosphate in the cytosol. Dimethylallyl-diphosphate:isopentenyl-diphosphate (EC 2.5.1.1), encoded by sequence_2_258823_259716.
Subsystem: geranyl diphosphate biosynthesis

- Isopentenyldiphosphate + DMAPP <=> PPi + H+ + Geranyldiphosphate in the cytosol. Dimethylallyl-diphosphate:isopentenyl-diphosphate (EC 2.5.1.1), encoded by sequence_2_258823_259716.
- Isopentenyldiphosphate + Geranyldiphosphate => PPi + H+ + Farnesyldiphosphate in the cytosol. Geranyl-diphosphate:isopentenyl-diphosphate geranyltrans-transferase (EC 2.5.1.10), encoded by sequence_2_258853_259620.
Subsystem: trans, trans-farnesyl diphosphate biosynthesis

- Isopentenyldiphosphate + DMAPP <=> PPi + H+ + Geranyldiphosphate in the cytosol. Dimethylallyl-diphosphate:isopentenyl-diphosphate (EC 2.5.1.1), encoded by sequence_2_258823_259716.
Subsystem: mono-trans, poly-cis decaprenyl phosphate biosynthesis

- Isopentenyldiphosphate + DMAPP <=> PPi + H+ + Geranyldiphosphate in the cytosol. Dimethylallyl-diphosphate:isopentenyl-diphosphate (EC 2.5.1.1), encoded by sequence_2_258823_259716.
- Isopentenyldiphosphate + Geranyldiphosphate => PPi + H+ + Farnesyldiphosphate in the cytosol. Geranyl-diphosphate:isopentenyl-diphosphate geranyltrans-transferase (EC 2.5.1.10), encoded by sequence_2_258853_259620.
Subsystem: bisabolene biosynthesis (engineered)

- D-mannose-6-phosphate <=> D-Mannose1-phosphate in the cytosol. D-Mannose 6-phosphate 1,6-phosphomutase (EC 5.4.2.8, 2.7.5.7), encoded by sequence_1_1176485_1178194.
Subsystem: beta-(1,4)-mannan degradation

- D-mannose-6-phosphate <=> D-Mannose1-phosphate in the cytosol. D-Mannose 6-phosphate 1,6-phosphomutase (EC 5.4.2.8, 2.7.5.7), encoded by sequence_1_1176485_1178194.
Subsystem: beta-1,4-D-mannosyl-N-acetyl-D-glucosamine degradation

- H2O + NAD + D-Erythrose4-phosphate <=> 2 H+ + NADH + 4-Phosphoerythronate in the cytosol. D-erythrose 4-phosphate:NAD+ oxidoreductase (EC 1.2.1.72), encoded by sequence_2_144631_145626.
- H+ + Pyruvate + Glyceraldehyde3-phosphate => CO2 + 1-deoxy-D-xylulose5-phosphate in the cytosol. 1-Deoxy-D-xylulose-5-phosphate pyruvate-lyase (carboxylating) (EC 2.2.1.7, 4.1.3.37), encoded by sequence_1_413833_411998.
Subsystem: pyridoxal 5'-phosphate biosynthesis I

- Phosphate + Uridine <=> Uracil + Ribose 1-phosphate in the cytosol. Uridine:phosphate alpha-D-ribosyltransferase (EC 2.4.2.2, 2.4.2.3), encoded by sequence_2_20919_22118.
- Ribose 1-phosphate + 5-FU <=> Phosphate + 5-Fluorouridine in the cytosol. 5-fluorouridine:phosphate alpha-D-ribosyltransferase (EC 2.4.2.2, 2.4.2.3), encoded by sequence_2_20919_22118.
Subsystem: pyrimidine ribonucleosides degradation

- Isopentenyldiphosphate + Farnesyldiphosphate => PPi + H+ + Geranylgeranyl diphosphate in the cytosol. trans,trans-Farnesyl-diphosphate:isopentenyl-diphosphate farnesyltranstransferase (EC 2.5.1.29), encoded by sequence_2_258886_259713.
Subsystem: geranylgeranyl diphosphate biosynthesis

- ATP + D-fructose-1-phosphate => H+ + ADP + D-fructose-1,6-bisphosphate in the cytosol. ATP:D-fructose-1-phosphate 6-phosphotransferase (EC 2.7.1.56), encoded by sequence_1_860320_859406.
- ATP + D-Tagatose 6-phosphate => H+ + ADP + D-Tagatose 1,6-biphosphate in the cytosol. ATP:D-tagatose-6-phosphate 1-phosphotransferase (EC 2.7.1.11), encoded by sequence_1_126995_125862 or sequence_1_860320_859406.
Subsystem: fructose degradation

- N-Acetyl-D-glucosamine 6-phosphate <=> N-Acetyl-D-glucosamine1-phosphate in the cytosol. N-Acetyl-D-glucosamine 1-phosphate 1,6-phosphomutase (EC 5.4.2.3, 2.7.5.2), encoded by sequence_1_302989_301631.
Subsystem: chitin derivatives degradation

- 5-10-Methylenetetrahydrofolate + dUMP => Dihydrofolate + dTMP in the cytosol. 5,10-Methylenetetrahydrofolate:dUMP C-methyltransferase (EC 2.1.1.45), encoded by sequence_2_71470_72279.
- 5-10-Methylenetetrahydrofolate + dUMP + FMNH2 <=> H+ + Tetrahydrofolate + dTMP + FMN in the cytosol. TMDSf (EC 2.1.1.45), encoded by sequence_2_71470_72279.
Subsystem: pyrimidine deoxyribonucleosides salvage

- H+ + NADH + Propanal <=> NAD + Optal in the cytosol. Propane-1,3-diol:NAD+ 1-oxidoreductase (EC 1.1.1.1), encoded by sequence_1_124578_123424 or sequence_1_819017_816462.
- NAD + 1,3-Propanediol <=> H+ + NADH + 3-Hydroxypropanal in the cytosol. propane-1,3-diol:NAD+ 1-oxidoreductase (EC 1.1.1.202), encoded by sequence_1_124578_123424 or sequence_1_819017_816462.
Subsystem: glycerol degradation III

- NAD + 2-phenylethanol <=> H+ + NADH + alpha-Tolualdehyde in the cytosol. Phenylethylalcohol:NAD+ oxidoreductase (EC 1.1.1.1), encoded by sequence_1_819017_816462.
- NAD + Tyrosol <=> H+ + NADH + 4-Hydroxyphenylacetaldehyde in the cytosol. 4-Hydroxyphenylethanol:NAD+ oxidoreductase (EC 1.1.1.1), encoded by sequence_1_819017_816462.
Subsystem: m-cresol degradation

- NAD + 2-phenylethanol <=> H+ + NADH + alpha-Tolualdehyde in the cytosol. Phenylethylalcohol:NAD+ oxidoreductase (EC 1.1.1.1), encoded by sequence_1_819017_816462.
- NAD + Tyrosol <=> H+ + NADH + 4-Hydroxyphenylacetaldehyde in the cytosol. 4-Hydroxyphenylethanol:NAD+ oxidoreductase (EC 1.1.1.1), encoded by sequence_1_819017_816462.
Subsystem: 1,3-dimethylbenzene degradation to 3-methylbenzoate

- NAD + 2-phenylethanol <=> H+ + NADH + alpha-Tolualdehyde in the cytosol. Phenylethylalcohol:NAD+ oxidoreductase (EC 1.1.1.1), encoded by sequence_1_819017_816462.
- NAD + Tyrosol <=> H+ + NADH + 4-Hydroxyphenylacetaldehyde in the cytosol. 4-Hydroxyphenylethanol:NAD+ oxidoreductase (EC 1.1.1.1), encoded by sequence_1_819017_816462.
Subsystem: 1,4-dimethylbenzene degradation to 4-methylbenzoate

- NAD + 2-phenylethanol <=> H+ + NADH + alpha-Tolualdehyde in the cytosol. Phenylethylalcohol:NAD+ oxidoreductase (EC 1.1.1.1), encoded by sequence_1_819017_816462.
- NAD + Tyrosol <=> H+ + NADH + 4-Hydroxyphenylacetaldehyde in the cytosol. 4-Hydroxyphenylethanol:NAD+ oxidoreductase (EC 1.1.1.1), encoded by sequence_1_819017_816462.
Subsystem: 3-chlorotoluene degradation II

- NAD + 2-phenylethanol <=> H+ + NADH + alpha-Tolualdehyde in the cytosol. Phenylethylalcohol:NAD+ oxidoreductase (EC 1.1.1.1), encoded by sequence_1_819017_816462.
- NAD + Tyrosol <=> H+ + NADH + 4-Hydroxyphenylacetaldehyde in the cytosol. 4-Hydroxyphenylethanol:NAD+ oxidoreductase (EC 1.1.1.1), encoded by sequence_1_819017_816462.
Subsystem: 2,5-xylenol and 3,5-xylenol degradation

- NAD + 2-phenylethanol <=> H+ + NADH + alpha-Tolualdehyde in the cytosol. Phenylethylalcohol:NAD+ oxidoreductase (EC 1.1.1.1), encoded by sequence_1_819017_816462.
- NAD + Tyrosol <=> H+ + NADH + 4-Hydroxyphenylacetaldehyde in the cytosol. 4-Hydroxyphenylethanol:NAD+ oxidoreductase (EC 1.1.1.1), encoded by sequence_1_819017_816462.
Subsystem: toluene degradation to benzoate

- H2O + NAD + Protocatechuatealdehyde <=> 2 H+ + NADH + Homoprotocatechuate in the cytosol. 3,4-Dihydroxyphenylacetaldehyde:NAD+ oxidoreductase (EC 1.2.1.3, 1.1.1.70), encoded by sequence_1_819017_816462.
Subsystem: 4-nitrotoluene degradation I

- H2O + NAD + Protocatechuatealdehyde <=> 2 H+ + NADH + Homoprotocatechuate in the cytosol. 3,4-Dihydroxyphenylacetaldehyde:NAD+ oxidoreductase (EC 1.2.1.3, 1.1.1.70), encoded by sequence_1_819017_816462.
Subsystem: p-cymene degradation to p-cumate

- H2O + NAD + Protocatechuatealdehyde <=> 2 H+ + NADH + Homoprotocatechuate in the cytosol. 3,4-Dihydroxyphenylacetaldehyde:NAD+ oxidoreductase (EC 1.2.1.3, 1.1.1.70), encoded by sequence_1_819017_816462.
Subsystem: (-)-dehydrodiconiferyl alcohol degradation

- ATP + H2CO3 + Dimethylacryloyl-CoA => Phosphate + H+ + ADP + 3-Methylglutaconyl-CoA in the cytosol. 3-Methylcrotonoyl-CoA:carbon-dioxide ligase (ADP-forming) (EC 6.4.1.4), encoded by sequence_1_259203_257863.
Subsystem: L-leucine degradation I

- 2 H+ + NADPH + Acetoacetyl-CoA => NADP + 3-Hydroxybutanoyl-CoA in the cytosol. (S)-3-Hydroxybutanoyl-CoA:NADP+ oxidoreductase (EC 1.1.1.36), encoded by sequence_1_130758_130030.
Subsystem: PYR-TO-BUT-NADPH

- H+ + Pyruvate + Glyceraldehyde3-phosphate => CO2 + 1-deoxy-D-xylulose5-phosphate in the cytosol. 1-Deoxy-D-xylulose-5-phosphate pyruvate-lyase (carboxylating) (EC 2.2.1.7, 4.1.3.37), encoded by sequence_1_413833_411998.
- 2 H+ + 2-C-methyl-D-erythritol2-4-cyclodiphosphate + 2 Reducedferredoxin => H2O + 1-Hydroxy-2-methyl-2-butenyl 4-diphosphate + 2 Oxidizedferredoxin in the cytosol. (E)-4-hydroxy-3-methylbut-2-enyl-diphosphate synthase (EC 1.17.7.3), encoded by sequence_2_172230_173048.
Subsystem: methylerythritol phosphate pathway II

- Acetyl-CoA + carboxybiotin => Malonyl-CoA + BIOT in the cytosol. Acetyl-CoA carbon-dioxide ligase (EC 2.1.3.15), encoded by sequence_2_485419_486228 and sequence_2_486352_487128.
- Acetyl-CoA + Carboxybiotin-carboxyl-carrier protein => Malonyl-CoA + Holo-[carboxylase] in the cytosol. Acetyl-CoA:carbon-dioxide ligase (ADP-forming) (EC 2.1.3.15), encoded by sequence_2_485419_486228 and sequence_2_486352_487128.
Subsystem: candicidin biosynthesis

- Malonyl-CoA + ACP => CoA + Malonyl-acyl-carrierprotein- in the cytosol. Malonyl-CoA:[acyl-carrier-protein] S-malonyltransferase (EC 2.3.1.39), encoded by sequence_1_1071145_1069628 or sequence_1_130698_130036 or sequence_1_131867_130959 or sequence_2_57270_58643.
Subsystem: mycobactin biosynthesis

- Malonyl-CoA + ACP => CoA + Malonyl-acyl-carrierprotein- in the cytosol. Malonyl-CoA:[acyl-carrier-protein] S-malonyltransferase (EC 2.3.1.39), encoded by sequence_1_1071145_1069628 or sequence_1_130698_130036 or sequence_1_131867_130959 or sequence_2_57270_58643.
Subsystem: mupirocin biosynthesis

- Malonyl-CoA + ACP => CoA + Malonyl-acyl-carrierprotein- in the cytosol. Malonyl-CoA:[acyl-carrier-protein] S-malonyltransferase (EC 2.3.1.39), encoded by sequence_1_1071145_1069628 or sequence_1_130698_130036 or sequence_1_131867_130959 or sequence_2_57270_58643.
Subsystem: bryostatin biosynthesis

- Malonyl-CoA + ACP => CoA + Malonyl-acyl-carrierprotein- in the cytosol. Malonyl-CoA:[acyl-carrier-protein] S-malonyltransferase (EC 2.3.1.39), encoded by sequence_1_1071145_1069628 or sequence_1_130698_130036 or sequence_1_131867_130959 or sequence_2_57270_58643.
Subsystem: pederin biosynthesis

- Malonyl-CoA + ACP => CoA + Malonyl-acyl-carrierprotein- in the cytosol. Malonyl-CoA:[acyl-carrier-protein] S-malonyltransferase (EC 2.3.1.39), encoded by sequence_1_1071145_1069628 or sequence_1_130698_130036 or sequence_1_131867_130959 or sequence_2_57270_58643.
Subsystem: PWY-8438

- ATP + L-Serine + tRNA(Ser) <=> PPi + 2 H+ + AMP + L-Seryl-tRNA(Ser) in the cytosol. L-Serine:tRNA(Ser) ligase (AMP-forming) (EC 6.1.1.11), encoded by sequence_2_235751_234495.
Subsystem: L-selenocysteine biosynthesis I (bacteria)

- Base Q + tRNA guanine <=> H+ + Guanine + tRNA queuine in the cytosol. tRNA-guanine:queuine tRNA-ribosyltransferase (EC 2.4.2.29), encoded by sequence_1_134757_133642.
Subsystem: queuosine biosynthesis

- Base Q + tRNA guanine <=> H+ + Guanine + tRNA queuine in the cytosol. tRNA-guanine:queuine tRNA-ribosyltransferase (EC 2.4.2.29), encoded by sequence_1_134757_133642.
Subsystem: queuosine biosynthesis III (queuosine salvage)

- ATP + Deoxynucleoside phosphate <=> ADP + Deoxynucleoside diphosphate in the cytosol. ATP:deoxynucleoside-phosphate phosphotransferase (EC 2.7.4.25, 2.7.4.14, 2.7.4.13), encoded by sequence_1_479018_478389.
Subsystem: pyrimidine deoxyribonucleotide phosphorylation

- 3 H+ + 3 NADPH + 3 O2 + Methostenol => 4 H2O + CO2 + 3 NADP + Lathosterol in the cytosol. rxn06655 (EC 1.1.1.170), encoded by sequence_1_1074996_1079288.
Subsystem: sterol biosynthesis (methylotrophs)

- ATP + L-Glutamate + tRNA-Glu => PPi + H+ + AMP + L-Glutamyl-tRNA-Glu in the cytosol. L-Glutamate:tRNA(Glu) ligase (AMP-forming) (EC 6.1.1.24), encoded by sequence_2_229524_231074.
Subsystem: tetrapyrrole biosynthesis I (from glutamate)

- 3 H+ + NADH + 2 Reducedferredoxin => NAD + 2 Oxidizedferredoxin + 2 H2 in the cytosol. electron bifurcating hydrogenase (NAD, ferredoxin) (EC 1.12.1.4), encoded by sequence_2_741950_743755 and sequence_2_744300_746027.
Subsystem: hydrogen production I

- L-Cysteine + a [ThiI sulfur-carrier protein]-L-cysteine => L-Alanine + a ThiI persulfide in the cytosol. RXN-9787 (EC 2.8.1.7), encoded by sequence_1_797881_796754.
- 2 Reducedferredoxin + a ThiI persulfide + Adenylated-ThiS-Proteins => AMP + 2 Oxidizedferredoxin + a [ThiI sulfur-carrier protein]-L-cysteine + C-terminal Gly-NH-CH(2)-C(O)SH residue in the cytosol. RXN-9788 (EC 2.8.1.7), encoded by sequence_1_797881_796754.
Subsystem: L-alanine biosynthesis III

- L-Cysteine + a [ThiI sulfur-carrier protein]-L-cysteine => L-Alanine + a ThiI persulfide in the cytosol. RXN-9787 (EC 2.8.1.7), encoded by sequence_1_797881_796754.
- 2 Reducedferredoxin + a ThiI persulfide + Adenylated-ThiS-Proteins => AMP + 2 Oxidizedferredoxin + a [ThiI sulfur-carrier protein]-L-cysteine + C-terminal Gly-NH-CH(2)-C(O)SH residue in the cytosol. RXN-9788 (EC 2.8.1.7), encoded by sequence_1_797881_796754.
Subsystem: molybdopterin biosynthesis

- L-Cysteine + a [ThiI sulfur-carrier protein]-L-cysteine => L-Alanine + a ThiI persulfide in the cytosol. RXN-9787 (EC 2.8.1.7), encoded by sequence_1_797881_796754.
- 2 Reducedferredoxin + a ThiI persulfide + Adenylated-ThiS-Proteins => AMP + 2 Oxidizedferredoxin + a [ThiI sulfur-carrier protein]-L-cysteine + C-terminal Gly-NH-CH(2)-C(O)SH residue in the cytosol. RXN-9788 (EC 2.8.1.7), encoded by sequence_1_797881_796754.
Subsystem: [2Fe-2S] iron-sulfur cluster biosynthesis

- L-Cysteine + a [ThiI sulfur-carrier protein]-L-cysteine => L-Alanine + a ThiI persulfide in the cytosol. RXN-9787 (EC 2.8.1.7), encoded by sequence_1_797881_796754.
- 2 Reducedferredoxin + a ThiI persulfide + Adenylated-ThiS-Proteins => AMP + 2 Oxidizedferredoxin + a [ThiI sulfur-carrier protein]-L-cysteine + C-terminal Gly-NH-CH(2)-C(O)SH residue in the cytosol. RXN-9788 (EC 2.8.1.7), encoded by sequence_1_797881_796754.
Subsystem: tRNA-uridine 2-thiolation and selenation (bacteria)

- L-Cysteine + a [ThiI sulfur-carrier protein]-L-cysteine => L-Alanine + a ThiI persulfide in the cytosol. RXN-9787 (EC 2.8.1.7), encoded by sequence_1_797881_796754.
- 2 Reducedferredoxin + a ThiI persulfide + Adenylated-ThiS-Proteins => AMP + 2 Oxidizedferredoxin + a [ThiI sulfur-carrier protein]-L-cysteine + C-terminal Gly-NH-CH(2)-C(O)SH residue in the cytosol. RXN-9788 (EC 2.8.1.7), encoded by sequence_1_797881_796754.
Subsystem: bis(guanylyl molybdopterin) cofactor sulfurylation

- L-Cysteine + a [ThiI sulfur-carrier protein]-L-cysteine => L-Alanine + a ThiI persulfide in the cytosol. RXN-9787 (EC 2.8.1.7), encoded by sequence_1_797881_796754.
- 2 Reducedferredoxin + a ThiI persulfide + Adenylated-ThiS-Proteins => AMP + 2 Oxidizedferredoxin + a [ThiI sulfur-carrier protein]-L-cysteine + C-terminal Gly-NH-CH(2)-C(O)SH residue in the cytosol. RXN-9788 (EC 2.8.1.7), encoded by sequence_1_797881_796754.
Subsystem: cytidylyl molybdenum cofactor sulfurylation